Pathway: Inositol phosphate metabolism - Acetobacter pasteurianus IFO 3283-26
KEGG pathway apx00562
Organism: Acetobacter pasteurianus IFO 3283-26 (Prokaryotes > Bacteria > Alphaproteobacteria > Acetobacter)
Genes are placed on KEGG's reference pathway by orthology. The organism may not use every step.
Only part of this genome's gene assignments is listed here.
Class: Metabolism > Carbohydrate metabolism

## Reactions
- 1D-myo-Inositol 3-phosphate => myo-Inositol. 1D-myo-Inositol 3-phosphate + H2O <=> myo-Inositol + Orthophosphate (R01187, EC 3.1.3.25). Catalysed by myo-inositol-1(or 4)-monophosphatase: APA26_11700, APA26_17820.
- 1-Phosphatidyl-D-myo-inositol => Inositol 1-phosphate. 1-Phosphatidyl-D-myo-inositol + H2O <=> Inositol 1-phosphate + 1,2-Diacyl-sn-glycerol (R03332, EC 3.1.4.3). Catalysed by phospholipase C: APA26_15180.
- Inositol 1-phosphate => myo-Inositol. Inositol 1-phosphate + H2O <=> myo-Inositol + Orthophosphate (R01185, EC 3.1.3.25). Catalysed by myo-inositol-1(or 4)-monophosphatase: APA26_11700, APA26_17820.
- 3-Oxopropanoate => Acetyl-CoA. 3-Oxopropanoate + CoA + NAD+ <=> Acetyl-CoA + CO2 + NADH + H+ (R00705, EC 1.2.1.18, 1.2.1.27). Catalysed by malonate-semialdehyde dehydrogenase (acetylating) / methylmalonate-semialdehyde dehydrogenase: APA26_13920.
- 3-Oxopropanoate => Acetyl-CoA. 3-Oxopropanoate + CoA + NADP+ <=> Acetyl-CoA + CO2 + NADPH + H+ (R00706, EC 1.2.1.18). Catalysed by malonate-semialdehyde dehydrogenase (acetylating) / methylmalonate-semialdehyde dehydrogenase: APA26_13920.
- Glycerone phosphate => D-Glyceraldehyde 3-phosphate. D-Glyceraldehyde 3-phosphate <=> Glycerone phosphate (R01015, EC 5.3.1.1). Catalysed by triosephosphate isomerase (TIM): APA26_12250.
- myo-Inositol 4-phosphate => myo-Inositol. myo-Inositol 4-phosphate + H2O <=> myo-Inositol + Orthophosphate (R01186, EC 3.1.3.25). Catalysed by myo-inositol-1(or 4)-monophosphatase: APA26_11700, APA26_17820.
- Phytic acid => Inositol 1,2,3,5,6-pentakisphosphate. Phytic acid + H2O <=> Inositol 1,2,3,5,6-pentakisphosphate + Orthophosphate (R03372, EC 3.1.3.26). Catalysed by 4-phytase / acid phosphatase: APA26_03230.
